Results_151006_Anaerobic_0.25_iMM904_NADcorrected_1127_FTHFLm_Rintala_Anaerobic (tlawrence3/Tasmanian-Devil): Cysteine Metabolism
Organism: Saccharomyces cerevisiae S288C
6 reactions and 9 genes.
The model file names no subsystems; reactions are grouped by the subsystem or pathway that their identifiers have in BiGG, VMH, KEGG or MetaCyc, so a group may be only a fragment of its pathway.

1. Cysteine synthase, EC 2.5.1.47, 2.5.1.65
   O Acetyl L serine + Hydrogen_sulfide -> Acetate + L_Cysteine + H  (cytosol)
   Genes: MCY1 [YGR012W]

2. Sulfate adenylyltransferase  ADP, EC 2.7.7.5
   ADP + H + Sulfate <-> Adenosine 5 phosphosulfate + Phosphate  (cytosol)
   Genes: APA1 [YCL050C]

3. Adenylyl-sulfate kinase, EC 2.7.1.25
   Adenosine 5 phosphosulfate + ATP -> ADP + H + 3 Phosphoadenylyl sulfate  (cytosol)
   Genes: MET14 [YKL001C]

4. Phosphoadenylyl-sulfate reductase (thioredoxin), EC 1.8.4.8
   3 Phosphoadenylyl sulfate + Reduced_thioredoxin -> 2 H + Adenosine 3 5 bisphosphate + Sulfite + Oxidized_thioredoxin  (cytosol)
   Genes: (MET16 [YPR167C] and TRX1 [YLR043C]) or (MET16 [YPR167C] and TRX2 [YGR209C])

5. 3',5'-bisphosphate nucleotidase, EC 3.1.3.7, 3.1.3.97
   H2O + Adenosine 3 5 bisphosphate -> AMP + Phosphate  (cytosol)
   Genes: MET22 [YOL064C]

6. Sulfite reductase (NADPH2), EC 1.8.1.2
   3 H2O + Hydrogen_sulfide + 3 NADP+ <-> 5 H + 3 Nicotinamide adenine dinucleotide phosphate reduced + Sulfite  (cytosol)
   Genes: MET10 [YFR030W] or MET5 [YJR137C]

Genes: MET14, MET22, MCY1, MET16, TRX1, TRX2, APA1, MET10, MET5